Ribosome - Brucella abortus BDW
KEGG pathway babb03010
Organism: Brucella abortus BDW (Prokaryotes > Bacteria > Alphaproteobacteria > Brucella)
The steps and any description are KEGG's general ones. This genome's genes are matched to them by orthology.
Class: Genetic Information Processing > Translation

Genes
* DK48_2774: 16S ribosomal RNA [K01977]
* DK48_310: 16S ribosomal RNA [K01977]
* DK48_510: 16S ribosomal RNA [K01977]
* DK48_2777: 23S ribosomal RNA [K01980]
* DK48_313: 23S ribosomal RNA [K01980]
* DK48_513: 23S ribosomal RNA [K01980]
* DK48_2778: 5S ribosomal RNA [K01985]
* DK48_314: 5S ribosomal RNA [K01985]
* DK48_514: 5S ribosomal RNA [K01985]
* rpsA (DK48_2077): ribosomal protein S1 [K02945]
* rpsB (DK48_954): ribosomal protein S2 [K02967]
* rpsC (DK48_894): ribosomal protein S3 [K02982]
* rpsD (DK48_1274): ribosomal protein S4 [K02986]
* rpsE (DK48_905): ribosomal protein S5 [K02988]
* rpsF (DK48_1637): ribosomal protein S6 [K02990]
* rpsG (DK48_884): ribosomal protein S7 [K02992]
* DK48_902: ribosomal S8 family protein [K02994]
* DK48_1312: ribosomal S9/S16 family protein [K02996]
* rpsJ (DK48_887): ribosomal protein S10 [K02946]
* rpsK (DK48_911): 30S ribosomal protein S11 [K02948]
* rpsL (DK48_883): ribosomal protein S12 [K02950]
* rpsM (DK48_910): 30S ribosomal protein S13 [K02952]
* DK48_901: ribosomal S14p/S29e family protein [K02954]
* rpsO (DK48_21): ribosomal protein S15 [K02956]
* rpsP (DK48_348): ribosomal protein S16 [K02959]
* rpsQ (DK48_897): 30S ribosomal protein S17 [K02961]
* rpsR (DK48_1638): ribosomal protein S18 [K02963]
* rpsS (DK48_892): ribosomal protein S19 [K02965]
* rpsT (DK48_3): ribosomal protein S20 [K02968]
* rpsU (DK48_2429): ribosomal protein S21 [K02970]
* rplA (DK48_877): ribosomal protein L1 [K02863]
* rplB (DK48_891): ribosomal protein L2 [K02886]
* rplC (DK48_888): 50S ribosomal protein L3 [K02906]
* rplD (DK48_889): 50S ribosomal protein L4 [K02926]
* DK48_900: ribosomal L5 family protein [K02931]
* rplF (DK48_903): ribosomal protein L6 [K02933]
* rplI (DK48_1640): ribosomal protein L9 [K02939]
* rplJ (DK48_878): 50S ribosomal protein L10 [K02864]
* rplK (DK48_876): ribosomal protein L11 [K02867]
* rplL (DK48_879): ribosomal protein L7/L12 [K02935]
* rplM (DK48_1311): ribosomal protein L13 [K02871]
* rplN (DK48_898): ribosomal protein L14 [K02874]
* rplO (DK48_907): ribosomal protein L15 [K02876]
* rplP (DK48_895): ribosomal protein L16 [K02878]
* rplQ (DK48_913): ribosomal protein L17 [K02879]
* rplR (DK48_904): ribosomal protein L18 [K02881]
* rplS (DK48_269): ribosomal protein L19 [K02884]
* rplT (DK48_65): ribosomal protein L20 [K02887]
* rplU (DK48_323): ribosomal protein L21 [K02888]
* rplV (DK48_893): ribosomal protein L22 [K02890]
* rplW (DK48_890): 50S ribosomal protein L23 [K02892]
* rplX (DK48_899): ribosomal protein L24 [K02895]
* DK48_611: ribosomal protein L25, Ctc-form [K02897]
* rpmA (DK48_324): ribosomal protein L27 [K02899]
* rpmB (DK48_170): ribosomal protein L28 [K02902]
* rpmC (DK48_896): ribosomal protein L29 [K02904]
* rpmD (DK48_906): ribosomal protein L30 [K02907]
* rpmE (DK48_441): ribosomal protein L31 [K02909]
* rpmF (DK48_391): ribosomal protein L32 [K02911]
* rpmG (DK48_3198): ribosomal protein L33 [K02913]
* rpmI (DK48_66): ribosomal protein L35 [K02916]
* rpmJ (DK48_412): ribosomal protein L36 [K02919]
